Pp12_14_07_ (auz107/DS_Lab): Nitrogen Metabolism
Organism: Pseudomonas putida KT2440
4 reactions and 7 genes.

1. D-Amino acid dehydrogenase (DAAD), EC 1.4.99.1
   D-Alanine + FAD + H2O → FADH2 + Ammonium + Pyruvate  (cytoplasm)
   Genes: PP_4434 or PP_5270

2. glycine cleavage system, cytosol (GLYCL_2), EC 1.4.4.2, 1.8.1.4, 2.1.2.10
   CO2 + 5,10-Methylenetetrahydrofolate + NADH + Ammonium → Glycine + NAD+ + 5,6,7,8-Tetrahydrofolate  (cytoplasm)
   Genes: PP_0986 or PP_5194

3. carboxylic acid dissociation (H2CO3D)
   CO2 + H2O ⇌ carbonic acid  (cytoplasm)
   Genes: PP_0100

4. nitrite Reductase (NADH) (NTRIR2x), EC 1.7.1.15, 1.7.1.4
   5 H+ + 3 NADH + Nitrite → 2 H2O + 3 NAD+ + Ammonium  (cytoplasm)
   Genes: PP_1705 and PP_1706